One subsystem of AGORA2 Staphylococcus aureus M1228, a genome-scale metabolic model of Staphylococcus aureus M1228, version 2.01: 5 reactions and 4 genes.

1. Propanoate:CoA ligase (AMP-forming) irreversible
   ATP + H+ + Propionate → Propinol adenylate + Diphosphate  (cytosol)
   Genes: I894_RS15545

2. Propinol Adenylate:Coa Ligase (AMP-Forming) Ec:6.2.1.17 Ec:6.2.1.1
   Propinol adenylate + CoA ⇌ AMP + H+ + Propanoyl-CoA  (cytosol)
   Genes: I894_RS15545

3. ATP:(R)-Glycerate 3-Phosphotransferase Ec:2.7.1.31
   ATP + D-glycerate → 3-Phospho-D-glycerate + ADP + H+  (cytosol)
   Genes: I894_RS05890 or I894_RS10755

4. Isocitrate:NADP+ Oxidoreductase (Decarboxylating) Ec:1.1.1.42
   Isocitrate + NADP+ ⇌ oxalatosuccinate(3-) + H+ + NADPH  (cytosol)
   Genes: I894_RS15355

5. Oxalosuccinate:NADP+ Oxidoreductase (Decarboxylating) Ec:1.1.1.42
   oxalatosuccinate(3-) + H+ → 2-Oxoglutarate + CO2  (cytosol)
   Genes: I894_RS15355

Genes: I894_RS15355, I894_RS15545, I894_RS05890, I894_RS10755

Subsystem: Unassigned